A KEGG organism pathway
Organism: Nocardioides sp. L-11A (Prokaryotes > Bacteria > Actinomycetota > Nocardioides)
Projected from a reference pathway through KEGG orthologs, so not all of it need apply to this organism.

## Genes
- QJ852_24220: SDR family oxidoreductase [K00076; EC 1.1.1.159]

Name of this pathway: Secondary bile acid biosynthesis - Nocardioides sp. L-11A
KEGG pathway nocd00121
Class: Metabolism > Lipid metabolism
